Methane metabolism - Xanthomonas campestris pv. raphani
KEGG pathway xcp00680
Organism: Xanthomonas campestris pv. raphani (Prokaryotes > Bacteria > other Gammaproteobacteria > Xanthomonas)
Projected from a reference pathway through KEGG orthologs, so not all of it need apply to this organism.
Class: Metabolism > Energy metabolism

Methane is metabolized principally by methanotrophs and methanogens in the global carbon cycle. Methanotrophs consume methane as the only source of carbon, while methanogens produce methane as a metabolic byproduct. Methylotrophs, which are microorganisms that can obtain energy for growth by oxidizing one-carbon compounds, such as methanol and methane, are situated between methanotrophs and methanogens. Methanogens can obtain energy for growth by converting a limited number of substrates to methane under anaerobic conditions. Three types of methanogenic pathways are known: CO2 to methane, methanol to methane, and acetate to methane. Methanogens use 2-mercaptoethanesulfonate (CoM; coenzyme M) as the terminal methyl carrier in methanogenesis and have four enzymes for CoM biosynthesis. Coenzyme B-Coenzyme M heterodisulfide reductase (Hdr), requiring for the final reaction steps of methanogenic pathway, is divided into two types: cytoplasmic HdrABC in most methanogens and membrane-bound HdrED in Methanosarcina species. In methanotrophs and methyltrophs methane is oxidized to form formaldehyde, which is at the diverging point for further oxidation to CO2 for energy source and assimilation for biosynthesis. There are three pathways that convert formaldehyde to C2 or C3 compounds: serine pathway, ribulose monophosphate pathway, and xylulose monophosphate pathway. The first two pathways are found in prokaryotes and the third is found in yeast. As a special case of methylotrophs, various amines can be used as carbon sources in trimethylamine metabolism.

Serine biosynthesis, glycerate-3P => serine (module M00020, partly present)
1. 3-Phospho-D-glycerate => 3-Phosphonooxypyruvate. 3-Phospho-D-glycerate + NAD+ <=> 3-Phosphonooxypyruvate + NADH + H+ (R01513, EC 1.1.1.95). Catalysed by D-3-phosphoglycerate dehydrogenase / 2-oxoglutarate reductase: XCR_0024, XCR_2077.
2. 3-Phosphonooxypyruvate => O-Phospho-L-serine. O-Phospho-L-serine + 2-Oxoglutarate <=> 3-Phosphonooxypyruvate + L-Glutamate (R04173, EC 2.6.1.52). Catalysed by phosphoserine aminotransferase: serC (XCR_1868).
3. O-Phospho-L-serine => L-Serine. Reaction R00582. No gene is listed for this step.

Further reactions
Glycine => L-Serine. 5,10-Methylenetetrahydrofolate + Glycine + H2O <=> Tetrahydrofolate + L-Serine (R00945, EC 2.1.2.1). Catalysed by glycine hydroxymethyltransferase: glyA (XCR_0854).
2-Phospho-D-glycerate <=> Phosphoenolpyruvate. 2-Phospho-D-glycerate <=> Phosphoenolpyruvate + H2O (R00658, EC 4.2.1.11). Catalysed by enolase 1/2/3: eno (XCR_1936).
Phosphoenolpyruvate => Oxaloacetate. Orthophosphate + Oxaloacetate <=> H2O + Phosphoenolpyruvate + CO2 (R00345, EC 4.1.1.31). Catalysed by phosphoenolpyruvate carboxylase: ppc (XCR_0930).
Oxaloacetate => (S)-Malate. (S)-Malate + NAD+ <=> Oxaloacetate + NADH + H+ (R00342, EC 1.1.1.37). Catalysed by malate dehydrogenase: mdh (XCR_1121).
Acetate <=> Acetyl-CoA. ATP + Acetate + CoA <=> AMP + Diphosphate + Acetyl-CoA (R00235, EC 6.2.1.1). Catalysed by acetyl-CoA synthetase: acsA (XCR_0194).
(2R)-3-Sulfolactate => 3-Sulfopyruvate. (2R)-3-Sulfolactate + NAD+ <=> 3-Sulfopyruvate + NADH + H+ (R07136, EC 1.1.1.37). Catalysed by malate dehydrogenase: mdh.
Glycerone phosphate <=> D-Fructose 1,6-bisphosphate. D-Fructose 1,6-bisphosphate <=> Glycerone phosphate + D-Glyceraldehyde 3-phosphate (R01068, EC 4.1.2.13). Catalysed by fructose-bisphosphate aldolase, class I: XCR_3526.
D-Fructose 1,6-bisphosphate => D-Fructose 6-phosphate. D-Fructose 1,6-bisphosphate + H2O <=> D-Fructose 6-phosphate + Orthophosphate (R00762, EC 3.1.3.11). Catalysed by fructose-1,6-bisphosphatase I: fbp (XCR_0110).
D-Fructose 6-phosphate => D-Fructose 1,6-bisphosphate. ATP + D-Fructose 6-phosphate <=> ADP + D-Fructose 1,6-bisphosphate (R00756, EC 2.7.1.11). Catalysed by ATP-dependent phosphofructokinase / diphosphate-dependent phosphofructokinase: XCR_3636.
Methanol => Formaldehyde. Methanol + 2 Ferricytochrome cL <=> Formaldehyde + 2 Ferrocytochrome cL + 2 H+ (R01146, EC 1.1.2.10). Catalysed by lanthanide-dependent methanol dehydrogenase: XCR_3815.
L-Serine => 5,10-Methylenetetrahydromethanopterin. L-Serine + 5,6,7,8-Tetrahydromethanopterin <=> 5,10-Methylenetetrahydromethanopterin + Glycine + H2O (R09099, EC 2.1.2.1). Catalysed by glycine hydroxymethyltransferase: glyA.
2-Phospho-D-glycerate <=> 3-Phospho-D-glycerate (R01518, EC 5.4.2.11). Catalysed by 2,3-bisphosphoglycerate-dependent phosphoglycerate mutase: XCR_0918, XCR_3071.
Formate => CO2. Formate + NAD+ <=> H+ + CO2 + NADH (R00519, EC 1.17.1.9). Catalysed by formate dehydrogenase major subunit: XCR_3019.
Pyruvate => Phosphoenolpyruvate. ATP + Pyruvate + H2O <=> AMP + Phosphoenolpyruvate + Orthophosphate (R00199, EC 2.7.9.2). Catalysed by pyruvate, water dikinase: ppsA (XCR_2435).
Formaldehyde <=> S-(Hydroxymethyl)glutathione. Glutathione + Formaldehyde <=> S-(Hydroxymethyl)glutathione (R06982, EC 4.4.1.22). Catalysed by S-(hydroxymethyl)glutathione synthase: gfa (XCR_3724).
S-(Hydroxymethyl)glutathione => S-Formylglutathione. S-(Hydroxymethyl)glutathione + NAD+ <=> S-Formylglutathione + NADH + H+ (R06983, EC 1.1.1.284). Catalysed by S-(hydroxymethyl)glutathione dehydrogenase / alcohol dehydrogenase: XCR_3725, XCR_3811.
S-Formylglutathione => Formate. S-Formylglutathione + H2O <=> Formate + Glutathione (R00527, EC 3.1.2.12). Catalysed by S-formylglutathione hydrolase: fghA (XCR_3723).
